Histidine metabolism in Streptococcus agalactiae CCUG 37741
Subsystem of AGORA2 Streptococcus agalactiae CCUG 37741, a genome-scale metabolic model of Streptococcus agalactiae CCUG 37741, version 2.01. It holds 13 reactions and 7 genes.

1. ATP phosphoribosyltransferase, EC 2.4.2.17
   ATP + 5-Phospho-alpha-D-ribose 1-diphosphate → Diphosphate + 1-(5-Phosphoribosyl)-ATP  (cytosol)
   MetaNetX MNXR68424

2. phosphoribosyl-ATP pyrophosphatase, EC 3.6.1.31
   H2O + 1-(5-Phosphoribosyl)-ATP → H+ + Diphosphate + 1-(5-Phosphoribosyl)-AMP  (cytosol)
   MetaNetX MNXR4426

3. phosphoribosyl-AMP cyclohydrolase, EC 3.5.4.19
   H2O + 1-(5-Phosphoribosyl)-AMP → 1-(5-Phosphoribosyl)-5-[(5-phosphoribosylamino)methylideneamino]imidazole-4-carboxamide  (cytosol)
   MetaNetX MNXR4424

4. 1-(5-phosphoribosyl)-5-[(5-phosphoribosylamino)methylideneamino)imidazole-4-carboxamide isomerase, EC 5.3.1.16
   1-(5-Phosphoribosyl)-5-[(5-phosphoribosylamino)methylideneamino]imidazole-4-carboxamide ⇌ 5-[(5-phospho-1-deoxyribulos-1-ylamino)methylideneamino]-1-(5-phosphoribosyl)imidazole-4-carboxamide  (cytosol)
   MetaNetX MNXR4439

5. Imidazole-glycerol-3-phosphate synthase, EC 2.4.2.-
   L-glutamine + 5-[(5-phospho-1-deoxyribulos-1-ylamino)methylideneamino]-1-(5-phosphoribosyl)imidazole-4-carboxamide → 5-Amino-1-(5-Phospho-D-ribosyl)imidazole-4-carboxamide + D-erythro-1-(Imidazol-4-yl)glycerol 3-phosphate + L-glutamate + H+  (cytosol)
   MetaNetX MNXR31741

6. imidazoleglycerol-phosphate dehydratase, EC 4.2.1.19
   D-erythro-1-(Imidazol-4-yl)glycerol 3-phosphate → H2O + 3-(Imidazol-4-yl)-2-oxopropyl phosphate  (cytosol)
   MetaNetX MNXR3090

7. Histidinol-phosphate aminotransferase (EC 2.6.1.9)
   2-Oxoglutarate + L-Histidinol phosphate ⇌ L-glutamate + 3-(Imidazol-4-yl)-2-oxopropyl phosphate  (cytosol)
   MetaNetX MNXR31722

8. formimidoylglutamase, EC 3.5.3.8
   N-Formimidoyl-L-glutamate + H2O + H+ → Formamide + L-glutamate  (cytosol)
   Genes: SAG0064_RS117255
   MetaNetX MNXR33152

9. histidinol-phosphatase, EC 3.1.3.15
   H2O + L-Histidinol phosphate → L-Histidinol + phosphate  (cytosol)
   Genes: 1154813.3.13_11.peg or 1154813.3.14_11.peg
   MetaNetX MNXR2969

10. histidinol dehydrogenase, EC 1.1.1.23
   H2O + L-Histidinol + 2 NAD+ → 3 H+ + L-histidine + 2 NADH  (cytosol)
   MetaNetX MNXR2968

11. Histidine Decarboxylase, EC 4.1.1.22, 4.1.1.28
   H+ + L-histidine → CO2 + Histamine  (cytosol)
   Genes: WP_000019267.1 or SAG0064_RS115515
   Rhea 20843; KEGG R01167; MetaNetX MNXR100581

12. Imidazole Acetaldeyde Dehydrogenase, EC 1.2.1.3
   H2O + imidazole-4-acetaldehyde + NAD+ → 2 H+ + imidazol-4-ylacetate + NADH  (cytosol)
   Genes: WP_000323650.1
   Rhea 31062; KEGG R04065; MetaNetX MNXR95745

13. N-Formyl-L-aspartate amidohydrolase
   H2O + N-Formyl-L-aspartate ⇌ L-aspartate + Formate  (cytosol)
   Genes: SAG0064_RS113785